A KEGG organism pathway
Organism: Methanosphaera sp. BMS (Prokaryotes > Archaea > Methanobacteriota > Methanosphaera)
Genes are placed on KEGG's reference pathway by orthology. The organism may not use every step.
Only part of this genome's gene assignments is listed here.

Reaction sequence 1:
1. D-Glucose 1-phosphate => dTDP-glucose. dTTP + D-Glucose 1-phosphate <=> Diphosphate + dTDP-glucose (R02328, EC 2.7.7.24). Catalysed by glucose-1-phosphate thymidylyltransferase: AW729_10300; UDP-N-acetylglucosamine diphosphorylase / glucose-1-phosphate thymidylyltransferase / UDP-N-acetylgalactosamine diphosphorylase / glucosamine-1-phosphate N-acetyltransferase / galactosamine-1-phosphate N-acetyltransferase: AW729_09130.
2. dTDP-glucose => dTDP-4-oxo-6-deoxy-D-glucose. dTDP-glucose <=> dTDP-4-oxo-6-deoxy-D-glucose + H2O (R06513, EC 4.2.1.46). Catalysed by dTDP-glucose 4,6-dehydratase: AW729_00065, AW729_10220.
3. dTDP-4-oxo-6-deoxy-D-glucose <=> dTDP-4-dehydro-beta-L-rhamnose (R06514, EC 5.1.3.13). Catalysed by dTDP-4-dehydrorhamnose 3,5-epimerase: AW729_04015.
4. dTDP-4-dehydro-beta-L-rhamnose => dTDP-L-rhamnose. dTDP-L-rhamnose + NADP+ <=> dTDP-4-dehydro-beta-L-rhamnose + NADPH + H+ (R02777, EC 1.1.1.133). Catalysed by dTDP-4-dehydrorhamnose reductase: AW729_10200.

Reaction sequence 2:
1. D-Fructose 6-phosphate => D-Glucosamine 6-phosphate. L-Glutamine + D-Fructose 6-phosphate <=> L-Glutamate + D-Glucosamine 6-phosphate (R00768, EC 2.6.1.16). Catalysed by glutamine---fructose-6-phosphate transaminase (isomerizing): AW729_00415, AW729_09785.
2. D-Glucosamine 6-phosphate => alpha-D-Glucosamine 1-phosphate. alpha-D-Glucosamine 1-phosphate <=> D-Glucosamine 6-phosphate (R02060, EC 5.4.2.10). Catalysed by phosphoglucosamine mutase: AW729_09135.
3. alpha-D-Glucosamine 1-phosphate => N-Acetyl-alpha-D-glucosamine 1-phosphate. Acetyl-CoA + alpha-D-Glucosamine 1-phosphate <=> CoA + N-Acetyl-alpha-D-glucosamine 1-phosphate (R05332, EC 2.3.1.157). Catalysed by UDP-N-acetylglucosamine diphosphorylase / glucose-1-phosphate thymidylyltransferase / UDP-N-acetylgalactosamine diphosphorylase / glucosamine-1-phosphate N-acetyltransferase / galactosamine-1-phosphate N-acetyltransferase: AW729_09130.
4. N-Acetyl-alpha-D-glucosamine 1-phosphate => UDP-N-acetyl-alpha-D-glucosamine. UTP + N-Acetyl-alpha-D-glucosamine 1-phosphate <=> Diphosphate + UDP-N-acetyl-alpha-D-glucosamine (R00416, EC 2.7.7.23). Catalysed by UDP-N-acetylglucosamine diphosphorylase / glucose-1-phosphate thymidylyltransferase / UDP-N-acetylgalactosamine diphosphorylase / glucosamine-1-phosphate N-acetyltransferase / galactosamine-1-phosphate N-acetyltransferase: AW729_09130.

Reaction sequence 3:
1. UDP-N-acetyl-alpha-D-glucosamine => UDP-N-acetyl-2-amino-2-deoxy-D-glucuronate. UDP-N-acetyl-alpha-D-glucosamine + 2 NAD+ + H2O <=> UDP-N-acetyl-2-amino-2-deoxy-D-glucuronate + 2 NADH + 2 H+ (R00421, EC 1.1.1.136). Catalysed by UDP-N-acetyl-D-glucosamine/UDP-N-acetyl-D-galactosamine dehydrogenase: AW729_01890.
2. UDP-N-acetyl-2-amino-2-deoxy-D-glucuronate <=> UDP-N-acetyl-D-galactosaminuronic acid (R08706, EC 5.1.3.45). Catalysed by UDP-N-acetylglucosamine/UDP-N-acetyl-alpha-D-glucosaminouronate 4-epimerase: AW729_06895.
3. From the substrate of step 1: UDP-N-acetyl-alpha-D-glucosamine <=> UDP-N-acetyl-D-galactosamine (R00418, EC 5.1.3.7). Catalysed by UDP-N-acetylglucosamine/UDP-N-acetyl-alpha-D-glucosaminouronate 4-epimerase: AW729_06895.
4. UDP-N-acetyl-D-galactosamine => UDP-N-acetyl-D-galactosaminuronic acid. UDP-N-acetyl-D-galactosamine + 2 NAD+ + H2O <=> UDP-N-acetyl-D-galactosaminuronic acid + 2 NADH + 2 H+ (R06894, EC 1.1.1.-). Catalysed by UDP-N-acetyl-D-glucosamine/UDP-N-acetyl-D-galactosamine dehydrogenase: AW729_01890.

Reaction sequence 4:
1. GDP-mannose => GDP-4-dehydro-6-deoxy-D-mannose. GDP-mannose <=> GDP-4-dehydro-6-deoxy-D-mannose + H2O (R00888, EC 4.2.1.47). Catalysed by GDPmannose 4,6-dehydratase: AW729_04020.
2. GDP-4-dehydro-6-deoxy-D-mannose => GDP-6-deoxy-D-mannose. GDP-6-deoxy-D-mannose + NAD+ <=> GDP-4-dehydro-6-deoxy-D-mannose + NADH + H+ (R03397, EC 1.1.1.281). Catalysed by GDP-4-dehydro-6-deoxy-D-mannose reductase: AW729_04020. Alternatively: GDP-6-deoxy-D-mannose + NADP+ <=> GDP-4-dehydro-6-deoxy-D-mannose + NADPH + H+ (R03399, EC 1.1.1.281). Catalysed by GDP-4-dehydro-6-deoxy-D-mannose reductase: AW729_04020.

Reaction sequence 5:
1. UDP-N-acetyl-alpha-D-glucosamine <=> UDP-N-acetyl-D-mannosamine (R00420, EC 5.1.3.14). Catalysed by UDP-N-acetylglucosamine 2-epimerase (non-hydrolysing): AW729_05125.
2. UDP-N-acetyl-D-mannosamine => UDP-N-acetyl-D-mannosaminouronate. UDP-N-acetyl-D-mannosamine + 2 NAD+ + H2O <=> UDP-N-acetyl-D-mannosaminouronate + 2 NADH + 2 H+ (R03317, EC 1.1.1.336). Catalysed by UDP-N-acetyl-D-mannosaminuronic acid dehydrogenase: AW729_05130.

Reaction sequence 6:
1. UDP-glucose <=> UDP-alpha-D-galactose (R00291, EC 5.1.3.2). Catalysed by UDP-glucose 4-epimerase: AW729_06895, AW729_06940, AW729_10365.
2. UDP-alpha-D-galactose <=> UDP-alpha-D-galactofuranose (R00505, EC 5.4.99.9). Catalysed by UDP-galactopyranose mutase: AW729_06905.

Reaction sequence 7 (genes listed for only part of it):
1. D-Fructose 6-phosphate => D-Glucosamine 6-phosphate. Reaction R00768 (AW729_00415, AW729_09785), as in step 1 of reaction sequence 2.
2. D-Glucosamine 6-phosphate <=> D-Galactosamine 6-phosphate. Reaction R12220.
3. D-Galactosamine 6-phosphate => alpha-D-Galactosamine 1-phosphate. Reaction R12221.
4. alpha-D-Galactosamine 1-phosphate => N-Acetyl-alpha-D-galactosamine 1-phosphate. Acetyl-CoA + alpha-D-Galactosamine 1-phosphate <=> CoA + N-Acetyl-alpha-D-galactosamine 1-phosphate (R12242, EC 2.3.1.276). Catalysed by UDP-N-acetylglucosamine diphosphorylase / glucose-1-phosphate thymidylyltransferase / UDP-N-acetylgalactosamine diphosphorylase / glucosamine-1-phosphate N-acetyltransferase / galactosamine-1-phosphate N-acetyltransferase: AW729_09130.
5. N-Acetyl-alpha-D-galactosamine 1-phosphate => UDP-N-acetyl-D-galactosamine. UTP + N-Acetyl-alpha-D-galactosamine 1-phosphate <=> Diphosphate + UDP-N-acetyl-D-galactosamine (R10183, EC 2.7.7.83). Catalysed by UDP-N-acetylglucosamine diphosphorylase / glucose-1-phosphate thymidylyltransferase / UDP-N-acetylgalactosamine diphosphorylase / glucosamine-1-phosphate N-acetyltransferase / galactosamine-1-phosphate N-acetyltransferase: AW729_09130.

Reaction sequence 8 (genes listed for only part of it):
1. alpha-D-Glucose => alpha-D-Glucose 6-phosphate. Reaction R01786 or R02189.
2. alpha-D-Glucose 6-phosphate => D-Glucose 1-phosphate. D-Glucose 1-phosphate <=> alpha-D-Glucose 6-phosphate (R00959, EC 5.4.2.2). Catalysed by phosphomannomutase / phosphoglucomutase: AW729_05860.
3. D-Glucose 1-phosphate => UDP-glucose. UTP + D-Glucose 1-phosphate <=> Diphosphate + UDP-glucose (R00289, EC 2.7.7.9). Catalysed by UTP--glucose-1-phosphate uridylyltransferase: AW729_03830, AW729_10305.

Further reactions:
D-Mannose 6-phosphate <=> D-Mannose 1-phosphate (R01818, EC 5.4.2.8). Catalysed by phosphomannomutase / phosphoglucomutase: AW729_05860.
UDP-glucose => UDP-glucuronate. UDP-glucose + H2O + 2 NAD+ <=> UDP-glucuronate + 2 NADH + 2 H+ (R00286, EC 1.1.1.22). Catalysed by UDPglucose 6-dehydrogenase: AW729_01025, AW729_06075.
UDP-L-arabinose <=> UDP-L-arabinofuranose (R09009, EC 5.4.99.9). Catalysed by UDP-galactopyranose mutase: AW729_06905.

This pathway is Biosynthesis of nucleotide sugars - Methanosphaera sp. BMS.
KEGG pathway metb01250
Class: Pathway map

Modules complete in this genome:
dTDP-L-Rha biosynthesis, Glc-1P => dTDP-L-Rha (M00793)
UDP-GlcNAc biosynthesis, prokaryotes, Fru-6P => UDP-GlcNAc (M00909)
UDP-GalNAcA biosynthesis, UDP-GlcNAc => UDP-GalNAcA (M01036)
UDP-ManNAcA biosynthesis, UDP-GlcNAc => UDP-ManNAcA (M01014)
UDP-Galf biosynthesis, UDP-Glc => UDP-Galf (M01004)
GDP-D-Rha biosynthesis, GDP-Man => GDP-D-Rha (M01018)
